Cardiolipin Biosynthesis CL(a-13:0/i-18:0/i-12:0/i-22:0) (SMP0047314, PW048220)

Organism: Homo sapiens
Category: Disease

Summary
Cardiolipin (CL) is an important component of the inner mitochondrial membrane where it constitutes about 20% of the total lipid composition. It is essential for the optimal function of numerous enzymes that are involved in mitochondrial energy metabolism. (Wikipedia) Cardiolipin biosynthesis occurs mainly in the mitochondria, but there also exists an alternative synthesis route for CDP-diacylglycerol that takes place in the endoplasmic reticulum. This second route may supplement this pathway. All membrane-localized enzymes are coloured dark green in the image. First, dihydroxyacetone phosphate (or glycerone phosphate) from glycolysis is used by the cytosolic enzyme glycerol-3-phosphate dehydrogenase [NAD(+)] to synthesize sn-glycerol 3-phosphate. Second, the mitochondrial outer membrane enzyme glycerol-3-phosphate acyltransferase esterifies an acyl-group to the sn-1 position of sn-glycerol 3-phosphate to form 1-acyl-sn-glycerol 3-phosphate (lysophosphatidic acid or LPA). Third, the enzyme 1-acyl-sn-glycerol-3-phosphate acyltransferase converts LPA into phosphatidic acid (PA or 1,2-diacyl-sn-glycerol 3-phosphate) by esterifying an acyl-group to the sn-2 position of the glycerol backbone. PA is then transferred to the inner mitochondrial membrane to continue cardiolipin synthesis. Fourth, magnesium-dependent phosphatidate cytidylyltransferase catalyzes the conversion of PA into CDP-diacylglycerol. Fifth, CDP-diacylglycerol--glycerol-3-phosphate 3-phosphatidyltransferase synthesizes phosphatidylglycerophosphate (PGP). Sixth, phosphatidylglycerophosphatase and protein-tyrosine phosphatase dephosphorylates PGP to form phosphatidylglycerol (PG). Last, cardiolipin synthase catalyzes the synthesis of cardiolipin by transferring a phosphatidyl group from a second CDP-diacylglycerol to PG. It requires a divalent metal cation cofactor. Newly synthesized cardiolipins undergo remodeling, a process carried out by the enzyme tafazzin. A mutated tafazzin gene disrupts this post-synthetic remodeling and causes Barth syndrome (BTHS), an X-linked human disease (PMID: 16973164). BTHS patients seem to lack acyl specificity and consequently, many potential cardiolipin species can exist (PMID: 16226238).

Proteins
Phosphatidate cytidylyltransferase 2 (CDS2, O95674); Cardiolipin synthase (CRLS1, Q9UJA2); CDP-diacylglycerol--glycerol-3-phosphate 3-phosphatidyltransferase, mitochondrial (PGS1, Q32NB8); Glycerol-3-phosphate acyltransferase 1, mitochondrial (GPAM, Q9HCL2); Glycerol-3-phosphate dehydrogenase [NAD(+)], cytoplasmic (GPD1, P21695); Phosphatidylglycerophosphatase and protein-tyrosine phosphatase 1 (PTPMT1, Q8WUK0); 1-acyl-sn-glycerol-3-phosphate acyltransferase epsilon (AGPAT5, Q9NUQ2)

Metabolites
Anteisotridecanoyl-CoA; CDP-DG(a-13:0/i-18:0); CDP-DG(i-12:0/i-22:0); CL(a-13:0/i-18:0/i-12:0/i-22:0); Coenzyme A; Cytidine monophosphate; Cytidine triphosphate; Dihydroxyacetone phosphate; Glycerol 3-phosphate; Hydrogen Ion; Isooctadecanoyl-CoA; LPA(a-13:0/0:0); NAD; NADH; PA(a-13:0/i-18:0); PG(a-13:0/i-18:0); PGP(a-13:0/i-18:0); Phosphate; Pyrophosphate; Water

Steps
1. NADH + Dihydroxyacetone phosphate + Hydrogen Ion => NAD + Glycerol 3-phosphate; enzyme: Glycerol-3-phosphate dehydrogenase [NAD(+)], cytoplasmic (GPD1)
2. Anteisotridecanoyl-CoA + Glycerol 3-phosphate => Coenzyme A + LPA(a-13:0/0:0); enzyme: Glycerol-3-phosphate acyltransferase 1, mitochondrial (GPAM)
3. Isooctadecanoyl-CoA + LPA(a-13:0/0:0) => Coenzyme A + PA(a-13:0/i-18:0); enzyme: 1-acyl-sn-glycerol-3-phosphate acyltransferase epsilon (AGPAT5)
4. Cytidine triphosphate + PA(a-13:0/i-18:0) => CDP-DG(a-13:0/i-18:0) + Pyrophosphate; enzyme: Phosphatidate cytidylyltransferase 2 (CDS2); EC 2.7.7.41
5. CDP-DG(a-13:0/i-18:0) + Glycerol 3-phosphate => Cytidine monophosphate + PGP(a-13:0/i-18:0); enzyme: CDP-diacylglycerol--glycerol-3-phosphate 3-phosphatidyltransferase, mitochondrial (PGS1); EC 2.7.8.5
6. Water + PGP(a-13:0/i-18:0) => PG(a-13:0/i-18:0) + Phosphate; enzyme: Phosphatidylglycerophosphatase and protein-tyrosine phosphatase 1 (PTPMT1)
7. PG(a-13:0/i-18:0) + CDP-DG(i-12:0/i-22:0) => Cytidine monophosphate + CL(a-13:0/i-18:0/i-12:0/i-22:0); enzyme: Cardiolipin synthase (CRLS1)

Linked pathways
Glycolysis via Dihydroxyacetone phosphate

References
PMID 16678169, PMID 21173190, PMID 22409430, PMID 18238778, PMID 16460752, PMID 24549054, PMID 7772607, PMID 14702039, PMID 17974005